A KEGG organism pathway
Organism: Halomonas sp. XH26 (Prokaryotes > Bacteria > other Gammaproteobacteria > Halomonas)
Derived from the reference map by orthology, which does not show that the pathway is active here.
Only part of this genome's gene assignments is listed here.

## Genes
* htpG (J4377_11055): molecular chaperone HtpG [K04079]

Name of this pathway: Protein processing in endoplasmic reticulum - Halomonas sp. XH26
KEGG pathway haxh04141
Class: Genetic Information Processing > Folding, sorting and degradation
